One subsystem of bin51.mdl (vicru93/Community-scale-metabolic-modelling-in-AD), a genome-scale metabolic model of an organism or community that the file does not name: 6 reactions and 33 genes.
The model file names no subsystems; reactions are grouped by the subsystem or pathway that their identifiers have in BiGG, VMH, KEGG or MetaCyc, so a group may be only a fragment of its pathway.

1. Pyruvate:carbon-dioxide ligase (ADP-forming), EC 6.4.1.1
   ATP + Pyruvate + H2CO3 <-> ADP + Phosphate + Oxaloacetate + H+  (cytosol)
   Genes: bin51.fa_assembly.RAST.CDS.2303 and bin51.fa_assembly.RAST.CDS.2303_mRNA and bin51.fa_assembly.RAST.CDS.539_mRNA and bin51.fa_assembly.RAST.CDS.500_mRNA and bin51.fa_assembly.RAST.CDS.539 and bin51.fa_assembly.RAST.CDS.500
   Rhea 20847, 20845; KEGG R00344; MetaNetX MNXR102391

2. Succinate:CoA ligase (ADP-forming), EC 6.2.1.5
   ATP + CoA + Succinate <-> ADP + Phosphate + Succinyl-CoA  (cytosol)
   Genes: bin51.fa_assembly.RAST.CDS.1510_mRNA and bin51.fa_assembly.RAST.CDS.1511_mRNA and bin51.fa_assembly.RAST.CDS.1510 and bin51.fa_assembly.RAST.CDS.1511
   Rhea 17664; KEGG R00405; MetaNetX MNXR104635

3. (S)-malate hydro-lyase (fumarate-forming), EC 4.2.1.2
   L-Malate <-> H2O + Fumarate  (cytosol)
   Genes: bin51.fa_assembly.RAST.CDS.1635 or bin51.fa_assembly.RAST.CDS.1636
   Rhea 12463; KEGG R01082; MetaNetX MNXR99705

4. isocitrate hydro-lyase (cis-aconitate-forming), EC 4.2.1.3
   Isocitrate <-> H2O + cis-Aconitate  (cytosol)
   Genes: bin51.fa_assembly.RAST.CDS.605_mRNA and bin51.fa_assembly.RAST.CDS.605
   Rhea 22147; KEGG R01900; MetaNetX MNXR95387

5. citrate hydro-lyase (cis-aconitate-forming), EC 4.2.1.4, 4.2.1.3
   Citrate <-> H2O + cis-Aconitate  (cytosol)
   Genes: bin51.fa_assembly.RAST.CDS.605_mRNA and bin51.fa_assembly.RAST.CDS.605
   Rhea 10231; KEGG R01325; MetaNetX MNXR95386

6. 2-oxoglutarate:ferredoxin oxidoreductase (decarboxylating), EC 1.2.7.3
   CoA + 2-Oxoglutarate + 2 Oxidizedferredoxin -> CO2 + H+ + Succinyl-CoA + 2 Reducedferredoxin  (cytosol)
   Genes: bin51.fa_assembly.RAST.CDS.1066 and bin51.fa_assembly.RAST.CDS.1068 and bin51.fa_assembly.RAST.CDS.800 and bin51.fa_assembly.RAST.CDS.443 and bin51.fa_assembly.RAST.CDS.446 and bin51.fa_assembly.RAST.CDS.801 and bin51.fa_assembly.RAST.CDS.445 and bin51.fa_assembly.RAST.CDS.1067 and bin51.fa_assembly.RAST.CDS.2400 and bin51.fa_assembly.RAST.CDS.1512 and bin51.fa_assembly.RAST.CDS.2399 and bin51.fa_assembly.RAST.CDS.1509 and bin51.fa_assembly.RAST.CDS.2401 and bin51.fa_assembly.RAST.CDS.2518 and bin51.fa_assembly.RAST.CDS.1514 and bin51.fa_assembly.RAST.CDS.444 and bin51.fa_assembly.RAST.CDS.1065 and bin51.fa_assembly.RAST.CDS.1513 and bin51.fa_assembly.RAST.CDS.2315
   KEGG R01197; MetaNetX MNXR106859

Subsystem: Citrate cycle (TCA cycle)